Aminosugar metabolism in Enterococcus faecalis B1874
Subsystem of AGORA2 Enterococcus faecalis B1874, a genome-scale metabolic model of Enterococcus faecalis B1874, version 2.01. It holds 12 reactions and 16 genes.

1. N-Acetylglucosamine Kinase (ACGAMK), EC 2.7.1.59
   N-acetyl-D-glucosamine + ATP -> N-acetyl-D-glucosamine 6-phosphate(2-) + ADP + H+  (cytosol)
   Rhea 17420; KEGG R01201; MetaNetX MNXR95249

2. N-Acetylglucosamine-6-Phosphate Deacetylase (AGDC), EC 3.5.1.25
   N-acetyl-D-glucosamine 6-phosphate(2-) + H2O -> Acetate + D-Glucosamine 6-phosphate  (cytosol)
   Genes: S9O_RS18695 or S9O_RS10560
   Rhea 22939; KEGG R02059; MetaNetX MNXR95528

3. Glucosamine-6-Phosphate Deaminase (G6PDA), EC 3.5.99.6
   D-Glucosamine 6-phosphate + H2O -> D-Fructose 6-phosphate + Ammonium  (cytosol)
   Genes: S9O_RS06545 or S9O_RS06470
   Rhea 12175; KEGG R00765; MetaNetX MNXR99905

4. Glutamine-Fructose-6-Phosphate Transaminase (GF6PTA), EC 2.6.1.16
   D-Fructose 6-phosphate + L-glutamine -> D-Glucosamine 6-phosphate + L-glutamate  (cytosol)
   Genes: 1157353.3.2054.peg
   MetaNetX MNXR100107

5. N-acetylmannosamine 6-phosphate epimerase (AMANAPEr), EC 5.1.3.9
   N-acetyl-D-mannosamine 6-phosphate(2-) <-> N-acetyl-D-glucosamine 6-phosphate(2-)  (cytosol)
   Genes: S9O_RS06745
   MetaNetX MNXR81674

6. UDP-N-Acetylglucosamine Diphosphorylase (UAGDP), EC 2.7.7.23
   N-Acetyl-D-glucosamine 1-phosphate + H+ + UTP -> Diphosphate + UDP-N-acetyl-alpha-D-glucosamine(2-)  (cytosol)
   Genes: 1157353.3.101_5_4.peg
   MetaNetX MNXR105033

7. UDP-N-acetylglucosamine 2-epimerase (UAG2E), EC 5.1.3.14
   UDP-N-acetyl-alpha-D-glucosamine(2-) <-> UDP-N-acetyl-D-mannosamine  (cytosol)
   Genes: S9O_RS17760
   MetaNetX MNXR55976

8. beta-1,4-N-acetylmannosaminyltransferase (UACMAMAT), EC 2.4.1.187
   UDP-N-acetyl-D-mannosamine + Undecaprenyl diphospho N-acetyl-glucosamine <-> N-Acetyl-beta-D-mannosaminyl-1,4-N-acetyl-D- glucosaminyldiphosphoundecaprenol + H+ + UDP  (cytosol)
   Genes: S9O_RS09870
   MetaNetX MNXR71097

9. UDP-N-acetyl-D-glucosamine 2-epimerase (Hydrolysis) (UAG2EMA), EC 3.2.1.183, 5.1.3.14, 5.1.3.7
   H2O + UDP-N-acetyl-alpha-D-glucosamine(2-) <-> N-acetyl-D-mannosamine + H+ + UDP  (cytosol)
   Genes: S9O_RS17760
   KEGG R00414; MetaNetX MNXR105025

10. UDP-N-Acetylglucosamine 4-Epimerase (UAG4E), EC 5.1.3.7
   UDP-N-acetyl-alpha-D-glucosamine(2-) <-> UDP-N-acetyl-D-galactosamine(2-)  (cytosol)
   Genes: S9O_RS14640 or S9O_RS09370 or S9O_RS17110 or S9O_RS07275
   MetaNetX MNXR55978

11. UDP-N-acetylglucosamine 1-carboxyvinyltransferase (EC 2.5.1.7) (UAGCVT_r)
   Phosphoenolpyruvate + UDP-N-acetyl-alpha-D-glucosamine(2-) <-> phosphate + UDP-N-acetyl-3-O-(1-carboxyvinyl)-D-glucosamine  (cytosol)
   Genes: S9O_RS16295 or S9O_RS09850
   MetaNetX MNXR55980

12. UDPgalactopyranose mutase (UDPGALM), EC 5.4.99.9
   UDP-D-galactose(2-) -> UDP-D-galacto-1,4-furanose  (cytosol)
   Genes: S9O_RS15910
   MetaNetX MNXR55999